gmx (ericamanga/SoybeanSeedModel): Reactions with no subsystem (part 3 of 16)
Organism: an organism or community that the file does not name
2691 reactions and 6127 genes.

314. HOMOGLUTATHIONE-SYNTHASE-RXN (HOMOGLUTATHIONE_SYNTHASE_RXN_c)
   beta;-alanine + ATP + L-GAMMA-GLUTAMYLCYSTEINE_c => H+ + phosphate + ADP + homoglutathione  (cytosol)
   Genes: GLYMA.03G240600

315. RXN-12529 (RXN_12529_c)
   GSH + homoglutathione => Glycine + gamma;-Glu-Cys-gamma;-Glu-Cys-beta;-Ala  (cytosol)
   Genes: GLYMA.03G165000 or GLYMA.19G166400 or G-14597

316. GLUTATHIONE-SYN-RXN (GLUTATHIONE_SYN_RXN_c)
   ATP + Glycine + L-GAMMA-GLUTAMYLCYSTEINE_c => H+ + GSH + phosphate + ADP  (cytosol)
   Genes: GLYMA.19G237900 or GLYMA.19G237800 or GLYMA.19G237700 or GLYMA.03G240600

317. Formaldehyde dehydrogenase (glutathione) (1_2_1_1_RXN_c)
   NAD + formaldehyde + GSH => H+ + NADH + S-formylglutathione  (cytosol)
   Genes: GLYMA.10G041000 or GLYMA.03G168700 or GLYMA.19G170100

318. S-FORMYLGLUTATHIONE-HYDROLASE-RXN (S_FORMYLGLUTATHIONE_HYDROLASE_RXN_c)
   H2O + S-formylglutathione => H+ + Formate + GSH  (cytosol)
   Genes: GLYMA.10G106900 or GLYMA.02G186700

319. 1.8.5.1-RXN (1_8_5_1_RXN_c)
   2 GSH + L-dehydro-ascorbate => H+ + glutathione disulfide + L-ascorbate  (cytosol)
   Genes: GLYMA.18G040100 or GLYMA.11G216400 or GLYMA.20G240300 or GLYMA.14G096700 or GLYMA.09G280900 or GLYMA.06G052600 or GLYMA.15G010700 or GLYMA.04G051900 or GLYMA.02G263800 or GLYMA.08G209900 or GLYMA.17G227700 or GLYMA.14G057300 or GLYMA.13G363100 or GLYMA.07G032600 or GLYMA.03G056300 or GLYMA.10G291100

320. ETHYL-RXN (ETHYL_RXN_c)
   H+ + oxygen + L-ascorbate + 1-aminocyclopropane-1-carboxylate => CO2 + 2 H2O + L-dehydro-ascorbate + ethylene + hydrogen cyanide  (cytosol)
   Genes: GLYMA.11G035300 or GLYMA.09G107100 or GLYMA.11G035700 or GLYMA.17G144300 or GLYMA.05G112800 or GLYMA.08G029200 or GLYMA.14G049200 or GLYMA.05G062400 or GLYMA.04G170500 or GLYMA.02G268200 or GLYMA.06G117200 or GLYMA.17G009800 or GLYMA.16G077900 or GLYMA.07G129000 or GLYMA.14G049500 or GLYMA.04G245900 or GLYMA.14G048900 or GLYMA.08G050400 or GLYMA.15G112700 or GLYMA.02G268400 or GLYMA.09G008400 or GLYMA.02G268000 or GLYMA.14G049000 or GLYMA.02G268500 or GLYMA.07G264200 or GLYMA.01G008400 or GLYMA.17G169100 or GLYMA.05G222400

321. L-3-CYANOALANINE-SYNTHASE-RXN (L_3_CYANOALANINE_SYNTHASE_RXN_c)
   L-cysteine + hydrogen cyanide => H+ + 3-cyano-L-alanine + hydrogen sulfide  (cytosol)

322. 3-CYANOALANINE-HYDRATASE-RXN (3_CYANOALANINE_HYDRATASE_RXN_c)
   H+ + H2O + 3-cyano-L-alanine => L-Asparagine  (cytosol)
   Genes: GLYMA.11G180900 or GLYMA.12G092300

323. ASPARAGINE__TRNA_LIGASE_RXN_c
   H+ + ATP + L-Asparagine + ASN-tRNAs_c => diphosphate + AMP + L-asparaginyl-tRNAasn  (cytosol)
   Genes: GLYMA.09G110400 or GLYMA.05G224000 or GLYMA.17G142000 or GLYMA.08G031100 or GLYMA.16G083800 or GLYMA.05G059500 or GLYMA.03G089300

324. pASN_biomass
   L-asparaginyl-tRNAasn + Protein-polymerisation-cost_c + Protein-processing-cost_c + Protein-tranlocation-cost_c => ASN-tRNAs_c  (cytosol)

325. 3.5.5.4-RXN (3_5_5_4_RXN_c)
   H+ + 2 H2O + 3-cyano-L-alanine => L-aspartate + ammonium  (cytosol)
   Genes: GLYMA.11G180900 or GLYMA.12G092300

326. ASNSYNA-RXN (ASNSYNA_RXN_c)
   ATP + L-aspartate + ammonium => H+ + diphosphate + L-Asparagine + AMP  (cytosol)
   Genes: GLYMA.20G025400 or GLYMA.09G131000 or GLYMA.11G171400 or GLYMA.11G240200 or GLYMA.18G017200 or GLYMA.11G170300 or GLYMA.18G061100 or GLYMA.14G195000 or GLYMA.02G228100

327. ASNSYNB-RXN (ASNSYNB_RXN_c)
   H2O + ATP + L-aspartate + L-glutamine => H+ + L-glutamate + diphosphate + L-Asparagine + AMP  (cytosol)
   Genes: GLYMA.20G025400 or GLYMA.09G131000 or GLYMA.11G171400 or GLYMA.11G240200 or GLYMA.18G017200 or GLYMA.11G170300 or GLYMA.18G061100 or GLYMA.14G195000 or GLYMA.02G228100

328. 2.6.1.22-RXN (2_6_1_22_RXN_c)
   2-oxoglutarate + (S)-3-amino-2-methylpropanoate <=> L-glutamate + (S)-methylmalonate-semialdehyde  (cytosol)

329. RXN-14056 (RXN_14056_c)
   (R)-methylmalonate-semialdehyde <=> (S)-methylmalonate-semialdehyde  (cytosol)

330. 2.6.1.49-RXN (2_6_1_49_RXN_c)
   2-oxoglutarate + L-dopa <=> L-glutamate + 3,4-dihydroxyphenylpyruvate  (cytosol)

331. RXN-7632 (RXN_7632_c)
   H+ + NADPH + 3,4-dihydroxyphenylpyruvate => NADP+ + (R)-3- (3,4-dihydroxyphenyl)lactate  (cytosol)
   Genes: GLYMA.07G019900 or GLYMA.15G016100

332. RXN-7633 (RXN_7633_c)
   caffeoyl-CoA + (R)-3- (3,4-dihydroxyphenyl)lactate => coenzyme A + rosmarinate  (cytosol)
   Genes: GLYMA.17G206400

333. 2.6.1.80-RXN (2_6_1_80_RXN_c)
   2-oxoglutarate + nicotianamine <=> 3''-deamino-3''-oxonicotianamine + L-glutamate  (cytosol)
   Genes: GLYMA.13G295000 or GLYMA.12G205900 or GLYMA.13G294900

334. 1.1.1.285-RXN (1_1_1_285_RXN_NADP_c)
   H+ + NADPH + 3''-deamino-3''-oxonicotianamine => NADP+ + 2'-deoxymugineate  (cytosol)
   Genes: GLYMA.09G169800

335. 1.1.1.285-RXN (1_1_1_285_RXN_NAD_c)
   H+ + NADH + 3''-deamino-3''-oxonicotianamine => NAD + 2'-deoxymugineate  (cytosol)
   Genes: GLYMA.09G169800

336. GPT (ALANINE_AMINOTRANSFERASE_RXN_c)
   2-oxoglutarate + L-ALPHA-ALANINE_c <=> pyruvate + L-glutamate  (cytosol)
   Genes: GLYMA.02G038100 or GLYMA.01G026700 or GLYMA.16G013900 or GLYMA.07G045900 or GLYMA.01G027400 or GLYMA.02G037600

337. ASPAMINOTRANS-RXN (ASPAMINOTRANS_RXN_c)
   2-oxoglutarate + L-aspartate <=> L-glutamate + Oxaloacetate  (cytosol)
   Genes: GLYMA.08G138800 or GLYMA.11G238300 or GLYMA.11G238200 or GLYMA.05G181000 or GLYMA.18G019100 or GLYMA.18G177700 or GLYMA.06G082400 or GLYMA.03G037700 or GLYMA.17G216000 or GLYMA.04G080700 or GLYMA.14G111800 or GLYMA.01G131100 or GLYMA.06G275700 or GLYMA.16G203600 or GLYMA.09G152700 or GLYMA.12G129700

338. Isoleucine transaminase (BRANCHED_CHAINAMINOTRANSFERILEU_RXN_c)
   2-oxoglutarate + L-Isoleucine <=> L-glutamate + (S)-3-methyl-2-oxopentanoate  (cytosol)
   Genes: GLYMA.10G156700 or GLYMA.03G240100

339. BRANCHED-CHAINAMINOTRANSFERLEU-RXN (BRANCHED_CHAINAMINOTRANSFERLEU_RXN_c)
   2-oxoglutarate + L-Leucine <=> L-glutamate + 4-methyl-2-oxopentanoate  (cytosol)
   Genes: GLYMA.01G196300 or GLYMA.08G063300 or GLYMA.07G186100 or GLYMA.08G063200 or GLYMA.11G045300 or GLYMA.08G063000 or GLYMA.04G049200 or GLYMA.07G186000 or GLYMA.06G050100 or GLYMA.01G027400 or GLYMA.02G037600 or GLYMA.07G168700 or GLYMA.10G156700 or GLYMA.03G240100

340. Valine transaminase (BRANCHED_CHAINAMINOTRANSFERVAL_RXN_c)
   2-oxoglutarate + L-Valine <=> L-glutamate + 3-methyl-2-oxobutanoate  (cytosol)
   Genes: GLYMA.10G156700 or GLYMA.03G240100

341. 3_CH3_2_OXOBUTANOATE_OH_CH3_XFER_RXN_c
   H2O + METHYLENE-THF_c + 3-methyl-2-oxobutanoate => 2-dehydropantoate + Tetrahydrofolate  (cytosol)
   Genes: GLYMA.09G254700 or GLYMA.18G238300 or GLYMA.07G064600

342. 2-DEHYDROPANTOATE-REDUCT-RXN (2_DEHYDROPANTOATE_REDUCT_RXN_c)
   H+ + NADPH + 2-dehydropantoate => NADP+ + (R)-pantoate  (cytosol)

343. PANTOATE-BETA-ALANINE-LIG-RXN (PANTOATE_BETA_ALANINE_LIG_RXN_c)
   (R)-pantoate + beta;-alanine + ATP => H+ + diphosphate + AMP + (R)-pantothenate  (cytosol)
   Genes: GLYMA.18G172500 or GLYMA.08G355700

344. PANTOTHENATE-KIN-RXN (PANTOTHENATE_KIN_RXN_c)
   ATP + (R)-pantothenate => H+ + ADP + (R)-4'-phosphopantothenate  (cytosol)
   Genes: GLYMA.20G071800 or GLYMA.08G285700 or GLYMA.05G037900 or GLYMA.18G139100 or GLYMA.13G146900 or GLYMA.06G182100 or GLYMA.06G245000 or GLYMA.10G122400 or GLYMA.17G089200

345. P-PANTOCYSLIG-RXN (P_PANTOCYSLIG_RXN_c)
   L-cysteine + CTP + (R)-4'-phosphopantothenate => H+ + diphosphate + CMP + R-4'-phosphopantothenoyl-L-cysteine  (cytosol)
   Genes: GLYMA.06G107500 or GLYMA.04G254600

346. P-PANTOCYSDECARB-RXN (P_PANTOCYSDECARB_RXN_c)
   H+ + R-4'-phosphopantothenoyl-L-cysteine => CO2 + 4'-phosphopantetheine  (cytosol)
   Genes: GLYMA.18G223500 or GLYMA.09G266900 or GLYMA.18G223400 or GLYMA.18G223700 or GLYMA.07G082800 or GLYMA.09G267000 or GLYMA.09G167700 or GLYMA.18G223800 or GLYMA.03G020900

347. PANTEPADENYLYLTRAN-RXN (PANTEPADENYLYLTRAN_RXN_c)
   H+ + ATP + 4'-phosphopantetheine => diphosphate + 3'-dephospho-CoA  (cytosol)
   Genes: GLYMA.02G276900 or GLYMA.01G173000

348. DEPHOSPHOCOAKIN-RXN (DEPHOSPHOCOAKIN_RXN_c)
   ATP + 3'-dephospho-CoA => H+ + coenzyme A + ADP  (cytosol)
   Genes: GLYMA.06G269300 or GLYMA.03G212300 or GLYMA.19G209400

349. GLURS-RXN (GLURS_RXN_c)
   H+ + L-glutamate + ATP + GLT-tRNAs_c => diphosphate + AMP + L-glutamyl-tRNAGlu  (cytosol)
   Genes: GLYMA.10G125700 or GLYMA.14G153800 or GLYMA.10G141500 or GLYMA.07G124000 or GLYMA.03G097900 or GLYMA.20G090100

350. pGLU_biomass
   L-glutamyl-tRNAGlu + Protein-polymerisation-cost_c + Protein-processing-cost_c + Protein-tranlocation-cost_c => GLT-tRNAs_c  (cytosol)

351. GLUTAMATE-DEHYDROGENASE-NADP+-RXN (GLUTAMATE_DEHYDROGENASE_NADP_RXN_c)
   NADP+ + H2O + L-glutamate <=> H+ + NADPH + 2-oxoglutarate + ammonium  (cytosol)
   Genes: GLYMA.17G148000 or GLYMA.16G041200 or GLYMA.05G066200 or GLYMA.U016800 or GLYMA.16G153400 or GLYMA.01G204600

352. 1.14.11.18-RXN (1_14_11_18_RXN_c)
   oxygen + 2-oxoglutarate + phytanoyl-CoA => CO2 + succinate + 2-hydroxyphytanoyl-CoA  (cytosol)
   Genes: GLYMA.20G017500 or GLYMA.07G219300

353. 1.14.11.20-RXN (1_14_11_20_RXN_c)
   oxygen + 2-oxoglutarate + desacetoxyvindoline => CO2 + succinate + 17-O-deacetylvindoline  (cytosol)
   Genes: GLYMA.03G103700 or GLYMA.03G104100 or GLYMA.15G257400 or GLYMA.16G197500 or GLYMA.09G145400 or GLYMA.08G169900 or GLYMA.09G145200 or GLYMA.10G007500 or GLYMA.16G197700 or GLYMA.03G104200 or GLYMA.07G119700 or GLYMA.15G257500 or GLYMA.10G007700 or GLYMA.18G164100 or GLYMA.08G351800 or GLYMA.09G145000 or GLYMA.16G194700 or GLYMA.08G169700 or GLYMA.09G145300 or GLYMA.20G088400 or GLYMA.09G144800 or GLYMA.15G257600 or GLYMA.08G351900 or GLYMA.15G257300 or GLYMA.09G144900 or GLYMA.13G121700 or GLYMA.09G144700 or GLYMA.08G352000

354. 1.5.1.8-RXN (1_5_1_8_RXN_c)
   H+ + NADPH + 2-oxoglutarate + L-lysine => NADP+ + H2O + L-saccharopine  (cytosol)
   Genes: GLYMA.13G115500 or GLYMA.17G044300

355. 1.5.1.7-RXN (1_5_1_7_RXN_c)
   NAD + H2O + L-saccharopine => H+ + NADH + 2-oxoglutarate + L-lysine  (cytosol)
   Genes: GLYMA.13G115500 or GLYMA.17G044300

356. 2_AMINOADIPATE_AMINOTRANSFERASE_RXN_c
   2-oxoglutarate + CPD-468_c => L-glutamate + 2K-ADIPATE_c  (cytosol)

357. GLUTAMINESYN-RXN (GLUTAMINESYN_RXN_c)
   L-glutamate + ATP + ammonium => H+ + phosphate + ADP + L-glutamine  (cytosol)
   Genes: GLYMA.12G109200 or GLYMA.10G060200 or GLYMA.15G102000 or GLYMA.09G173200 or GLYMA.13G210800 or GLYMA.07G104500 or GLYMA.02G244000 or GLYMA.02G127500 or GLYMA.15G186600 or GLYMA.18G041100 or GLYMA.14G213300 or GLYMA.14G213200 or GLYMA.11G215500 or GLYMA.02G243900

358. 6.3.5.7-RXN (6_3_5_7_RXN_c)
   H2O + ATP + L-glutamine + L-glutamyl-tRNAGln => H+ + L-glutamate + phosphate + ADP + L-glutaminyl-tRNAgln  (cytosol)
   Genes: GLYMA.08G106200 or GLYMA.05G240000 or GLYMA.08G047100 or GLYMA.08G311400 or GLYMA.18G104200 or GLYMA.05G149500 or GLYMA.05G199000 or GLYMA.08G006300 or GLYMA.08G106000

359. pGLN_biomass
   L-glutaminyl-tRNAgln + Protein-polymerisation-cost_c + Protein-processing-cost_c + Protein-tranlocation-cost_c => GLN-tRNAs_c  (cytosol)

360. GLUTAMINE--TRNA-LIGASE-RXN (GLUTAMINE__TRNA_LIGASE_RXN_c)
   ATP + L-glutamine + GLN-tRNAs_c => diphosphate + AMP + L-glutaminyl-tRNAgln  (cytosol)
   Genes: GLYMA.17G205500 or GLYMA.20G117100 or GLYMA.10G272800 or GLYMA.06G203400

361. GLUTDECARBOX-RXN (GLUTDECARBOX_RXN_c)
   H+ + L-glutamate => CO2 + 4-AMINO-BUTYRATE_c  (cytosol)
   Genes: GLYMA.08G091500 or GLYMA.02G241400 or GLYMA.14G211100 or GLYMA.16G218500 or GLYMA.11G213000 or GLYMA.05G136100 or GLYMA.09G168900 or GLYMA.08G091300 or GLYMA.08G091400 or GLYMA.18G043600

362. GLUTKIN-RXN (GLUTKIN_RXN_c)
   L-glutamate + ATP => ADP + gamma;-L-glutamyl 5-phosphate  (cytosol)
   Genes: GLYMA.14G110800 or GLYMA.14G065600 or GLYMA.01G099800 or GLYMA.07G137300 or GLYMA.18G034300 or GLYMA.18G188000 or GLYMA.03G069400 or GLYMA.02G251100

363. L-GLN-FRUCT-6-P-AMINOTRANS-RXN (L_GLN_FRUCT_6_P_AMINOTRANS_RXN_c)
   beta;-D-fructofuranose 6-phosphate + L-glutamine <=> L-glutamate + D-glucosamine 6-phosphate  (cytosol)
   Genes: GLYMA.09G249100 or GLYMA.18G243300

364. GLUCOSAMINEPNACETYLTRANS-RXN (GLUCOSAMINEPNACETYLTRANS_RXN_c)
   acetyl-CoA + D-glucosamine 6-phosphate => H+ + coenzyme A + N-acetyl-D-glucosamine 6-phosphate  (cytosol)
   Genes: GLYMA.02G126500 or GLYMA.04G224700 or GLYMA.04G163300 or GLYMA.06G162000 or GLYMA.03G195900

365. PHOSACETYLGLUCOSAMINEMUT-RXN (PHOSACETYLGLUCOSAMINEMUT_RXN_c)
   N-acetyl-alpha;-D-glucosamine 1-phosphate <=> N-acetyl-D-glucosamine 6-phosphate  (cytosol)
   Genes: GLYMA.16G093000 or GLYMA.01G201300 or GLYMA.01G201400 or GLYMA.20G095000 or GLYMA.16G093100 or GLYMA.07G096600 or GLYMA.16G093300

366. phenylalanine transaminase (PHEAMINOTRANS_RXN_c)
   L-glutamate + 2-oxo-3-phenylpropanoate <=> 2-oxoglutarate + L-Phenylalanine  (cytosol)
   Genes: GLYMA.06G235900 or GLYMA.12G161500 or GLYMA.06G235500

367. 2.5.1.64-RXN (2_5_1_64_RXN_c)
   H+ + 2-oxoglutarate + isochorismate => CO2 + 2-succinyl-5-enolpyruvyl-6-hydroxy-3-cyclohexene-1-carboxylate  (cytosol)
   Genes: GLYMA.U045400 or GLYMA.15G277400 or GLYMA.U045500 or GLYMA.15G277100 or GLYMA.17G262200 or GLYMA.19G195600 or GLYMA.03G011400 or GLYMA.01G000100 or GLYMA.03G000400 or GLYMA.13G107000 or GLYMA.15G276800

368. RXN-9310 (RXN_9310_c)
   2-succinyl-5-enolpyruvyl-6-hydroxy-3-cyclohexene-1-carboxylate => pyruvate + (1R,6R)-6-hydroxy-2-succinylcyclohexa-2,4-diene-1-carboxylate  (cytosol)
   Genes: GLYMA.15G276800 or GLYMA.U045400 or GLYMA.15G277400 or GLYMA.U045500 or GLYMA.15G277100 or GLYMA.17G262200 or GLYMA.19G195600 or GLYMA.03G011400 or GLYMA.01G000100 or GLYMA.03G000400 or GLYMA.13G107000

369. O-SUCCINYLBENZOATE-COA-SYN-RXN (O_SUCCINYLBENZOATE_COA_SYN_RXN_c)
   (1R,6R)-6-hydroxy-2-succinylcyclohexa-2,4-diene-1-carboxylate => H2O + 2-succinylbenzoate  (cytosol)
   Genes: GLYMA.15G276800 or GLYMA.U045400 or GLYMA.15G277400 or GLYMA.U045500 or GLYMA.15G277100 or GLYMA.17G262200 or GLYMA.19G195600 or GLYMA.03G011400 or GLYMA.01G000100 or GLYMA.03G000400 or GLYMA.13G107000

370. O-SUCCINYLBENZOATE-COA-LIG-RXN (O_SUCCINYLBENZOATE_COA_LIG_RXN_c)
   coenzyme A + ATP + 2-succinylbenzoate => diphosphate + AMP + 4-(2'-carboxyphenyl)-4-oxobutyryl-CoA  (cytosol)
   Genes: GLYMA.09G024500 or GLYMA.15G130500

371. NAPHTHOATE-SYN-RXN (NAPHTHOATE_SYN_RXN_c)
   H+ + 4-(2'-carboxyphenyl)-4-oxobutyryl-CoA => H2O + 1,4-dihydroxy-2-naphthoyl-CoA  (cytosol)
   Genes: GLYMA.08G285500 or GLYMA.18G139700

372. RXN-9311 (RXN_9311_c)
   H2O + 1,4-dihydroxy-2-naphthoyl-CoA => H+ + coenzyme A + 1,4-dihydroxy-2-naphthoate  (cytosol)
   Genes: GLYMA.15G276800 or GLYMA.09G236400 or GLYMA.09G236500 or GLYMA.18G260800 or GLYMA.15G185800 or GLYMA.U045400 or GLYMA.09G236300 or GLYMA.15G277400 or GLYMA.U045500 or GLYMA.15G277100 or GLYMA.17G262200 or GLYMA.02G170200 or GLYMA.19G195600 or GLYMA.03G011400 or GLYMA.01G000100 or GLYMA.03G000400 or GLYMA.13G107000 or GLYMA.09G080500

373. DMK-RXN (DMK_RXN_c)
   H+ + all-trans-octaprenyl diphosphate + 1,4-dihydroxy-2-naphthoate => CO2 + diphosphate + demethylmenaquinol-8  (cytosol)

374. ADOMET-DMK-METHYLTRANSFER-RXN (ADOMET_DMK_METHYLTRANSFER_RXN_c)
   S-adenosyl-L-methionine + demethylmenaquinol-8 => H+ + S-adenosyl-L-homocysteine + menaquinol-8  (cytosol)

375. RXN-9190 (RXN_9190_c)
   H+ + 1,4-dihydroxy-2-naphthoate + all-trans-heptaprenyl diphosphate => CO2 + diphosphate + demethylmenaquinol-7  (cytosol)

376. RXN-9191 (RXN_9191_c)
   S-adenosyl-L-methionine + demethylmenaquinol-7 => H+ + S-adenosyl-L-homocysteine + menaquinol-7  (cytosol)
   Genes: GLYMA.13G280900

377. RXN-9204 (RXN_9204_c)
   H+ + all-trans-nonaprenyl diphosphate + 1,4-dihydroxy-2-naphthoate => CO2 + diphosphate + demethylmenaquinol-9  (cytosol)

378. RXN-9205 (RXN_9205_c)
   S-adenosyl-L-methionine + demethylmenaquinol-9 => H+ + S-adenosyl-L-homocysteine + menaquinol-9  (cytosol)

379. RXN-9217 (RXN_9217_c)
   H+ + 1,4-dihydroxy-2-naphthoate + all-trans-hexaprenyl diphosphate => CO2 + diphosphate + demethylmenaquinol-6  (cytosol)

380. RXN-9220 (RXN_9220_c)
   S-adenosyl-L-methionine + demethylmenaquinol-6 => H+ + S-adenosyl-L-homocysteine + menaquinol-6  (cytosol)

381. RXN-7614 (RXN_7614_c)
   coenzyme A + ATP + 2-succinylbenzoate => phosphate + ADP + 4-(2'-carboxyphenyl)-4-oxobutyryl-CoA  (cytosol)
   Genes: GLYMA.09G024500 or GLYMA.15G130500

382. 2.6.1.58-RXN (2_6_1_58_RXN_c)
   pyruvate + L-Phenylalanine <=> L-ALPHA-ALANINE_c + 2-oxo-3-phenylpropanoate  (cytosol)
   Genes: GLYMA.01G027400 or GLYMA.02G037600

383. 2.6.1.18-RXN (2_6_1_18_RXN_c)
   L-ALPHA-ALANINE_c + malonate semialdehyde => pyruvate + beta;-alanine  (cytosol)

384. RXN-6461 (RXN_6461_c)
   S-adenosyl-L-methionine + beta;-alanine => H+ + S-adenosyl-L-homocysteine + N-methyl-beta;-alanine  (cytosol)
   Genes: GLYMA.13G263200 or GLYMA.15G241100

385. RXN-6462 (RXN_6462_c)
   S-adenosyl-L-methionine + N-methyl-beta;-alanine => H+ + S-adenosyl-L-homocysteine + N,N-dimethyl-beta;-alanine  (cytosol)
   Genes: GLYMA.13G263200 or GLYMA.15G241100

386. RXN-6464 (RXN_6464_c)
   S-adenosyl-L-methionine + N,N-dimethyl-beta;-alanine => H+ + S-adenosyl-L-homocysteine + beta;-alanine betaine  (cytosol)
   Genes: GLYMA.13G263200 or GLYMA.15G241100

387. D-ALANINE-AMINOTRANSFERASE-RXN (D_ALANINE_AMINOTRANSFERASE_RXN_c)
   2-oxoglutarate + D-alanine <=> pyruvate + D-glutamate  (cytosol)
   Genes: GLYMA.19G237000

388. DLACTDEHYDROGNAD-RXN (DLACTDEHYDROGNAD_RXN_c)
   H+ + NADH + pyruvate => NAD + (R)-lactate  (cytosol)

389. D-LACTATE-DEHYDROGENASE-CYTOCHROME-RXN (D_LACTATE_DEHYDROGENASE_CYTOCHROME_RXN_c)
   2 an oxidized c-type cytochrome + (R)-lactate => 2 H+ + pyruvate + 2 a reduced c-type cytochrome  (cytosol)
   Genes: GLYMA.08G143300 or GLYMA.03G205500

390. L-LACTATE-DEHYDROGENASE-RXN (L_LACTATE_DEHYDROGENASE_RXN_c)
   H+ + NADH + pyruvate => NAD + (S)-lactate  (cytosol)
   Genes: GLYMA.05G058100 or GLYMA.17G140600 or GLYMA.11G031600 or GLYMA.01G210400

391. PYRUVATEORTHOPHOSPHATE-DIKINASE-RXN (PYRUVATEORTHOPHOSPHATE_DIKINASE_RXN_c)
   pyruvate + phosphate + ATP => H+ + diphosphate + phosphoenolpyruvate + AMP  (cytosol)
   Genes: GLYMA.17G020600 or GLYMA.07G253700 or GLYMA.06G252400

392. 2PGADEHYDRAT-RXN (2PGADEHYDRAT_RXN_c)
   2-phospho-D-glycerate <=> H2O + phosphoenolpyruvate  (cytosol)
   Genes: GLYMA.15G235300 or GLYMA.19G068500 or GLYMA.04G157000 or GLYMA.03G190500 or GLYMA.19G190900 or GLYMA.02G304200 or GLYMA.15G207600 or GLYMA.04G144300 or GLYMA.14G009600 or GLYMA.04G173400 or GLYMA.09G153900 or GLYMA.06G208200 or GLYMA.16G204600

393. 4.4.1.19-RXN (4_4_1_19_RXN_c)
   H+ + phosphoenolpyruvate + Sulfite => (2R)-phospho-3-sulfolactate  (cytosol)
   Genes: GLYMA.07G186900 or GLYMA.08G062300

394. KDO-8PSYNTH-RXN (KDO_8PSYNTH_RXN_c)
   H2O + phosphoenolpyruvate + D-arabinose 5-phosphate => phosphate + 3-deoxy-D-manno-octulosonate 8-phosphate  (cytosol)
   Genes: GLYMA.18G248300 or GLYMA.09G244900

395. KDO-8PPHOSPHAT-RXN (KDO_8PPHOSPHAT_RXN_c)
   H2O + 3-deoxy-D-manno-octulosonate 8-phosphate => phosphate + 3-deoxy-D-manno-octulosonate  (cytosol)

396. CPM-KDOSYNTH-RXN (CPM_KDOSYNTH_RXN_c)
   CTP + 3-deoxy-D-manno-octulosonate => diphosphate + CMP-3-deoxy-D-manno-octulosonate  (cytosol)
   Genes: GLYMA.17G115900 or GLYMA.06G245100 or GLYMA.12G151500

397. KDOTRANS-RXN (KDOTRANS_RXN_c)
   CMP-3-deoxy-D-manno-octulosonate + lipid IVA => H+ + CMP + alpha;-Kdo-(2rarr;6)-lipid IVA  (cytosol)
   Genes: GLYMA.13G150200 or GLYMA.10G065300

398. KDOTRANS2-RXN (KDOTRANS2_RXN_c)
   CMP-3-deoxy-D-manno-octulosonate + alpha;-Kdo-(2rarr;6)-lipid IVA => H+ + CMP + alpha;-Kdo-(2->4)-alpha;-Kdo-(2->6)-lipid IVA  (cytosol)
   Genes: GLYMA.13G150200 or GLYMA.10G065300

399. PEPCARBOX-RXN (PEPCARBOX_RXN_c)
   phosphoenolpyruvate + hydrogen carbonate => phosphate + Oxaloacetate  (cytosol)
   Genes: GLYMA.02G118400 or GLYMA.13G290700 or GLYMA.02G117600 or GLYMA.02G118200 or GLYMA.06G229900 or GLYMA.13G270400 or GLYMA.12G161300 or GLYMA.02G130700 or GLYMA.02G117700 or GLYMA.01G091000 or GLYMA.10G205500 or GLYMA.02G117900 or GLYMA.02G117500 or GLYMA.06G277500 or GLYMA.12G229400 or GLYMA.12G210600

400. 4.1.1.32-RXN (4_1_1_32_RXN_c)
   GTP + Oxaloacetate => CO2 + phosphoenolpyruvate + GDP  (cytosol)
   Genes: GLYMA.08G273100 or GLYMA.01G019200 or GLYMA.04G089700 or GLYMA.09G203500 or GLYMA.01G097400 or GLYMA.06G001500

401. PEPDEPHOS-RXN (PEPDEPHOS_RXN_c)
   H+ + ADP + phosphoenolpyruvate => pyruvate + ATP  (cytosol)
   Genes: GLYMA.10G227800 or GLYMA.20G189300 or GLYMA.10G141600 or GLYMA.20G136200 or GLYMA.12G072800 or GLYMA.10G201100 or GLYMA.08G226500 or GLYMA.07G224800 or GLYMA.10G065000 or GLYMA.02G165300 or GLYMA.10G178900 or GLYMA.13G061000 or GLYMA.16G152300 or GLYMA.02G071000 or GLYMA.13G149800 or GLYMA.05G000700 or GLYMA.16G173100 or GLYMA.01G200200 or GLYMA.20G211200 or GLYMA.02G071100 or GLYMA.10G255100 or GLYMA.09G126300 or GLYMA.20G164500 or GLYMA.03G189700 or GLYMA.20G024800 or GLYMA.19G000700 or GLYMA.02G165000 or GLYMA.19G190100 or GLYMA.11G041900 or GLYMA.05G095000 or GLYMA.05G098000

402. L-tryptophan--pyruvate aminotransferase (RXN_10139_c)
   pyruvate + L-Tryptophan <=> L-ALPHA-ALANINE_c + indole-3-pyruvate  (cytosol)
   Genes: GLYMA.01G027400 or GLYMA.04G186700 or GLYMA.05G040400 or GLYMA.06G179000 or GLYMA.02G037600 or GLYMA.17G086500

403. indole-3-pyruvate monooxygenase (RXNDQC_2_c)
   H+ + NADPH + oxygen + indole-3-pyruvate => NADP+ + CO2 + H2O + indole-3-acetate  (cytosol)
   Genes: GLYMA.17G205800 or GLYMA.17G189700 or GLYMA.03G169600 or GLYMA.04G079700 or GLYMA.10G041800 or GLYMA.06G081300 or GLYMA.06G120700 or GLYMA.19G206200 or GLYMA.13G128800 or GLYMA.14G141200 or GLYMA.20G080000 or GLYMA.09G190700 or GLYMA.10G128700 or GLYMA.04G070100 or GLYMA.05G231100 or GLYMA.07G086200 or GLYMA.08G038600 or GLYMA.03G208900 or GLYMA.14G128200 or GLYMA.04G213600 or GLYMA.06G152700 or GLYMA.06G072100 or GLYMA.19G170800 or GLYMA.04G242500

404. 2.4.1.121-RXN (2_4_1_121_RXN_c)
   UDP-alpha;-D-glucose + indole-3-acetate => UDP + indole-3-acetyl-beta;-1-D-glucose  (cytosol)
   Genes: GLYMA.02G231000 or GLYMA.11G164600 or GLYMA.14G198100 or GLYMA.14G198300 or GLYMA.10G262700 or GLYMA.17G166500

405. RXN-3121 (RXN_3121_c)
   indole-3-acetyl-beta;-1-D-glucose <=> indole-3-acetyl-beta;-4-D-glucose  (cytosol)

406. RXN-3122 (RXN_3122_c)
   indole-3-acetyl-beta;-1-D-glucose <=> indole-3-acetyl-beta;-6-D-glucose  (cytosol)

407. RXN-10429 (RXN_10429_c)
   indole-3-acetate + ATP + Glycine => H+ + diphosphate + AMP + indole-3-acetyl-glycine  (cytosol)
   Genes: GLYMA.02G154600 or GLYMA.17G165500 or GLYMA.10G019700 or GLYMA.05G101300 or GLYMA.17G165300 or GLYMA.02G125600 or GLYMA.11G051600 or GLYMA.01G190600 or GLYMA.12G103500 or GLYMA.06G301000 or GLYMA.06G260800 or GLYMA.13G304000 or GLYMA.12G197800 or GLYMA.12G141000 or GLYMA.13G284600 or GLYMA.12G216700

408. RXN-10430 (RXN_10430_c)
   L-Isoleucine + indole-3-acetate + ATP => H+ + diphosphate + AMP + indole-3-acetyl-isoleucine  (cytosol)
   Genes: GLYMA.17G165500 or GLYMA.05G101300 or GLYMA.17G165300 or GLYMA.02G125600 or GLYMA.11G051600 or GLYMA.01G190600 or GLYMA.12G103500 or GLYMA.06G301000 or GLYMA.06G260800 or GLYMA.13G304000 or GLYMA.12G197800 or GLYMA.12G141000 or GLYMA.13G284600 or GLYMA.12G216700

409. RXN-10432 (RXN_10432_c)
   indole-3-acetate + ATP + L-Tyrosine => H+ + diphosphate + AMP + indole-3-acetyl-tyrosine  (cytosol)
   Genes: GLYMA.02G154600 or GLYMA.17G165500 or GLYMA.10G019700 or GLYMA.05G101300 or GLYMA.17G165300 or GLYMA.02G125600 or GLYMA.11G051600 or GLYMA.01G190600 or GLYMA.12G103500 or GLYMA.06G301000 or GLYMA.06G260800 or GLYMA.13G304000 or GLYMA.12G197800 or GLYMA.12G141000 or GLYMA.13G284600 or GLYMA.12G216700

410. RXN-10433 (RXN_10433_c)
   indole-3-acetate + ATP + L-Tryptophan => H+ + diphosphate + AMP + indole-3-acetyl-tryptophan  (cytosol)
   Genes: GLYMA.02G154600 or GLYMA.17G165500 or GLYMA.10G019700 or GLYMA.05G101300 or GLYMA.17G165300 or GLYMA.02G125600 or GLYMA.11G051600 or GLYMA.01G190600 or GLYMA.12G103500 or GLYMA.06G301000 or GLYMA.06G260800 or GLYMA.13G304000 or GLYMA.12G197800 or GLYMA.12G141000 or GLYMA.13G284600 or GLYMA.12G216700

411. RXN-10434 (RXN_10434_c)
   indole-3-acetate + ATP + L-proline => H+ + diphosphate + AMP + indole-3-acetyl-proline  (cytosol)
   Genes: GLYMA.17G165500

412. RXN-2944 (RXN_2944_c)
   indole-3-acetate + L-ALPHA-ALANINE_c + ATP => H+ + diphosphate + AMP + indole-3-acetyl-alanine  (cytosol)
   Genes: GLYMA.02G154600 or GLYMA.10G019700 or GLYMA.12G103500 or GLYMA.06G301000 or GLYMA.06G260800 or GLYMA.13G304000 or GLYMA.12G197800 or GLYMA.12G141000 or GLYMA.13G284600 or GLYMA.12G216700

413. IAA-Ala conjugate hydrolase (RXN_2981_c)
   H2O + indole-3-acetyl-alanine => indole-3-acetate + L-ALPHA-ALANINE_c  (cytosol)
   Genes: GLYMA.07G013200 or GLYMA.08G197100 or GLYMA.07G013100 or GLYMA.08G197300 or GLYMA.08G196800 or GLYMA.18G132000 or GLYMA.08G197000 or GLYMA.08G292000 or GLYMA.08G197200 or GLYMA.15G022300 or GLYMA.13G352400 or GLYMA.07G013300 or GLYMA.08G196900

414. RXN-2945 (RXN_2945_c)
   indole-3-acetate + ATP + L-Leucine => H+ + diphosphate + AMP + indole-3-acetyl-leucine  (cytosol)
   Genes: GLYMA.17G165500

415. IAA-Leu conjugate hydrolase (RXN_2982_c)
   H2O + indole-3-acetyl-leucine => indole-3-acetate + L-Leucine  (cytosol)
   Genes: GLYMA.04G226600

416. RXN-2946 (RXN_2946_c)
   indole-3-acetate + ATP + L-aspartate => H+ + diphosphate + AMP + indole-3-acetyl-L-aspartate  (cytosol)
   Genes: GLYMA.02G154600 or GLYMA.17G165500 or GLYMA.10G019700 or GLYMA.05G101300 or GLYMA.17G165300 or GLYMA.02G125600 or GLYMA.11G051600 or GLYMA.01G190600 or GLYMA.12G103500 or GLYMA.06G301000 or GLYMA.06G260800 or GLYMA.13G304000 or GLYMA.12G197800 or GLYMA.12G141000 or GLYMA.13G284600 or GLYMA.12G216700

417. RXN-2947 (RXN_2947_c)
   L-glutamate + indole-3-acetate + ATP => H+ + diphosphate + AMP + indole-3-acetyl-glutamate  (cytosol)
   Genes: GLYMA.02G154600 or GLYMA.17G165500 or GLYMA.10G019700 or GLYMA.05G101300 or GLYMA.17G165300 or GLYMA.02G125600 or GLYMA.11G051600 or GLYMA.01G190600 or GLYMA.12G103500 or GLYMA.06G301000 or GLYMA.06G260800 or GLYMA.13G304000 or GLYMA.12G197800 or GLYMA.12G141000 or GLYMA.13G284600 or GLYMA.12G216700

418. RXN-2948 (RXN_2948_c)
   indole-3-acetate + ATP + L-glutamine => H+ + diphosphate + AMP + indole-3-acetyl-glutamine  (cytosol)
   Genes: GLYMA.17G165500 or GLYMA.02G154600 or GLYMA.10G019700 or GLYMA.12G103500 or GLYMA.06G301000 or GLYMA.06G260800 or GLYMA.13G304000 or GLYMA.12G197800 or GLYMA.12G141000 or GLYMA.13G284600 or GLYMA.12G216700

419. RXN-9083 (RXN_9083_c)
   L-Valine + indole-3-acetate + ATP => H+ + diphosphate + AMP + indole-3-acetyl-valine  (cytosol)
   Genes: GLYMA.05G101300 or GLYMA.17G165300 or GLYMA.02G125600 or GLYMA.11G051600 or GLYMA.01G190600 or GLYMA.12G103500 or GLYMA.06G301000 or GLYMA.06G260800 or GLYMA.13G304000 or GLYMA.12G197800 or GLYMA.12G141000 or GLYMA.13G284600 or GLYMA.12G216700

420. RXN-9084 (RXN_9084_c)
   indole-3-acetate + L-Phenylalanine + ATP => H+ + diphosphate + AMP + indole-3-acetyl-phenylalanine  (cytosol)
   Genes: GLYMA.02G154600 or GLYMA.17G165500 or GLYMA.10G019700 or GLYMA.05G101300 or GLYMA.17G165300 or GLYMA.02G125600 or GLYMA.11G051600 or GLYMA.01G190600 or GLYMA.12G103500 or GLYMA.06G301000 or GLYMA.06G260800 or GLYMA.13G304000 or GLYMA.12G197800 or GLYMA.12G141000 or GLYMA.13G284600 or GLYMA.12G216700

421. RXN-9825 (RXN_9825_c)
   S-adenosyl-L-methionine + indole-3-acetate => S-adenosyl-L-homocysteine + methyl (indol-3-yl)acetate  (cytosol)
   Genes: GLYMA.14G018100 or GLYMA.08G322300 or GLYMA.18G089800 or GLYMA.02G295300

422. RXN-10711 (RXN_10711_c)
   H2O + methyl (indol-3-yl)acetate => H+ + indole-3-acetate + methanol  (cytosol)
   Genes: GLYMA.04G223700 or GLYMA.06G141200 or GLYMA.02G219700 or GLYMA.08G247700

423. RXN-14835 (RXN_14835_c)
   methanol + anthraniloyl-CoA => coenzyme A + O-methyl anthranilate  (cytosol)
   Genes: GLYMA.01G152000

424. LEUCINE--TRNA-LIGASE-RXN (LEUCINE__TRNA_LIGASE_RXN_c)
   H+ + ATP + L-Leucine + LEU-tRNAs_c => diphosphate + AMP + L-leucyl-tRNAleu  (cytosol)
   Genes: GLYMA.07G263100 or GLYMA.11G034100 or GLYMA.01G208100 or GLYMA.17G010800

425. pLEU_biomass
   L-leucyl-tRNAleu + Protein-polymerisation-cost_c + Protein-processing-cost_c + Protein-tranlocation-cost_c => LEU-tRNAs_c  (cytosol)

426. 7KAPSYN-RXN (7KAPSYN_RXN_c)
   H+ + L-ALPHA-ALANINE_c + pimeloyl-CoA => CO2 + coenzyme A + 8-amino-7-oxononanoate  (cytosol)
   Genes: GLYMA.13G111300 or GLYMA.04G130900 or GLYMA.06G316900

427. DAPASYN-RXN (DAPASYN_RXN_c)
   S-adenosyl-L-methionine + 8-amino-7-oxononanoate <=> 7,8-diaminopelargonate + S-adenosyl-4-methylthio-2-oxobutanoate  (cytosol)
   Genes: GLYMA.13G094700

428. DETHIOBIOTIN-SYN-RXN (DETHIOBIOTIN_SYN_RXN_c)
   CO2 + ATP + 7,8-diaminopelargonate => 3 H+ + phosphate + ADP + dethiobiotin  (cytosol)
   Genes: GLYMA.13G094700

429. ALANINE--TRNA-LIGASE-RXN (ALANINE__TRNA_LIGASE_RXN_c)
   H+ + L-ALPHA-ALANINE_c + ATP + ALA-tRNAs_c => diphosphate + AMP + L-alanyl-tRNAala  (cytosol)
   Genes: GLYMA.17G026200 or GLYMA.07G247900 or GLYMA.06G001100 or GLYMA.12G027800 or GLYMA.04G001600 or GLYMA.11G102100

430. pALA_biomass
   L-alanyl-tRNAala + Protein-polymerisation-cost_c + Protein-processing-cost_c + Protein-tranlocation-cost_c => ALA-tRNAs_c  (cytosol)

431. RXN-11484 (RXN_11484_c)
   H+ + L-ALPHA-ALANINE_c + a pimeloyl-[acp] => CO2 + a holo-[acyl-carrier protein] + 8-amino-7-oxononanoate  (cytosol)
   Genes: GLYMA.13G111300 or GLYMA.04G130900 or GLYMA.06G316900

432. RXN-12360 (RXN_12360_c)
   a holo-[acyl-carrier protein] + ATP + malonate => a malonyl-[acp] + diphosphate + AMP  (cytosol)

433. 2.3.1.179-RXN (2_3_1_179_RXN_c)
   H+ + a malonyl-[acp] + a palmitoleoyl-[acp] => CO2 + a holo-[acyl-carrier protein] + a 3-oxo-cis-vaccenoyl-[acp]  (cytosol)
   Genes: GLYMA.17G047000 or GLYMA.13G112700 or GLYMA.15G181500

434. 3-oxo-cis-vaccenoyl-[acyl-carrier protein] reductase (RXN_9556_c)
   H+ + NADPH + a 3-oxo-cis-vaccenoyl-[acp] => NADP+ + a (R)-3-hydroxy-cis-vaccenoyl-[acp]  (cytosol)

435. 3-hydroxy-cis-vaccenoyl-[acyl-carrier protein] dehydratase (RXN_9557_c)
   a (R)-3-hydroxy-cis-vaccenoyl-[acp] => H2O + a cis-vaccen-2-enoyl-[acp]  (cytosol)

436. RXN-9558 (RXN_9558_c)
   H+ + NADH + a cis-vaccen-2-enoyl-[acp] => NAD + a cis-vaccenoyl-[acp]  (cytosol)

437. RXN-9555 (RXN_9555_c)
   H2O + a cis-vaccenoyl-[acp] => H+ + a holo-[acyl-carrier protein] + cis-vaccenate  (cytosol)

438. RXN-5741 (RXN_5741_c)
   a holo-[acyl-carrier protein] + ATP + octanoate => diphosphate + AMP + an octanoyl-[acp]  (cytosol)
   Genes: GLYMA.05G151200 or GLYMA.11G254100

439. RXN-12361 (RXN_12361_c)
   2 H+ + 2 a malonyl-[acp] => 2 CO2 + a holo-[acyl-carrier protein] + an acetoacetyl-[acp]  (cytosol)
   Genes: GLYMA.13G128000 or GLYMA.19G061000 or GLYMA.10G041100

440. RXN-14972 (RXN_14972_c)
   3 H+ + 2 NADPH + a malonyl-[acp] + a 3-oxo-hexanoyl-[acp] => 2 NADP+ + CO2 + H2O + a holo-[acyl-carrier protein] + a 3-oxo-octanoyl-[acp]  (cytosol)

441. RXN-14973 (RXN_14973_c)
   2 H+ + 2 NADPH + a 3-oxo-octanoyl-[acp] => 2 NADP+ + H2O + octanoyl-ACP  (cytosol)

442. RXN3O-1803 (RXN3O_1803_c)
   H+ + a malonyl-[acp] + a palmitoyl-[acp] => CO2 + a holo-[acyl-carrier protein] + a 3-oxo-stearoyl-[acp]  (cytosol)

443. 3-oxo-stearoyl-[acyl-carrier protein] reductase (RXN_9633_c)
   H+ + NADPH + a 3-oxo-stearoyl-[acp] => NADP+ + a (R)-3-hydroxystearoyl-[acp]  (cytosol)

444. 3-hydroxystearoyl-[acyl-carrier protein] dehydratase (RXN_9634_c)
   a (R)-3-hydroxystearoyl-[acp] => H2O + a trans-octadec-2-enoyl-[acp]  (cytosol)

445. RXN3O-4157 (RXN3O_4157_c)
   pyruvate + L-Tyrosine <=> 4-hydroxyphenylpyruvate + L-ALPHA-ALANINE_c  (cytosol)
   Genes: GLYMA.01G027400 or GLYMA.02G037600

446. SERINE--PYRUVATE-AMINOTRANSFERASE-RXN (SERINE__PYRUVATE_AMINOTRANSFERASE_RXN_c)
   pyruvate + L-Serine <=> L-ALPHA-ALANINE_c + hydroxypyruvate  (cytosol)
   Genes: GLYMA.10G122900 or GLYMA.08G302600 or GLYMA.18G116900

447. GLYCERATE-DEHYDROGENASE-RXN (GLYCERATE_DEHYDROGENASE_RXN_c)
   H+ + NADH + hydroxypyruvate => NAD + Glycerate  (cytosol)
   Genes: GLYMA.10G281400 or GLYMA.20G107800 or GLYMA.18G237800 or GLYMA.09G255200

448. 2-hydroxy-3-oxopropionate reductase (RXN0_5289_c)
   NAD + Glycerate => H+ + NADH + tartronate semialdehyde  (cytosol)
   Genes: GLYMA.05G169300

449. TSA-REDUCT-RXN (TSA_REDUCT_RXN_NADP_c)
   NADP+ + Glycerate => H+ + NADPH + tartronate semialdehyde  (cytosol)
   Genes: GLYMA.05G169300 or GLYMA.08G033400 or GLYMA.05G226700

450. TSA-REDUCT-RXN (TSA_REDUCT_RXN_NAD_c)
   NAD + Glycerate => H+ + NADH + tartronate semialdehyde  (cytosol)
   Genes: GLYMA.05G169300 or GLYMA.08G033400 or GLYMA.05G226700

451. HYDROXYPYRUVATE-REDUCTASE-RXN (HYDROXYPYRUVATE_REDUCTASE_RXN_NADP_c)
   H+ + NADPH + hydroxypyruvate => NADP+ + Glycerate  (cytosol)
   Genes: GLYMA.07G081800 or GLYMA.04G110700 or GLYMA.07G082100 or GLYMA.03G020000 or GLYMA.03G019900 or GLYMA.07G082000 or GLYMA.10G281400 or GLYMA.08G205000 or GLYMA.20G107800 or GLYMA.07G081900 or GLYMA.07G019900 or GLYMA.18G237800 or GLYMA.09G255200

452. hydroxypyruvate reductase (NADP+) (RXN0_300_c)
   H+ + NADPH + hydroxypyruvate => NADP+ + Glycerate  (cytosol)
   Genes: GLYMA.13G349100

453. 1.1.1.222-RXN (1_1_1_222_RXN_NADP_c)
   H+ + NADPH + 4-hydroxyphenylpyruvate => NADP+ + (R)-3-(4-hydroxyphenyl)lactate  (cytosol)
   Genes: GLYMA.15G016100 or GLYMA.07G019900

454. RXN-7626 (RXN_7626_c)
   (R)-3-(4-hydroxyphenyl)lactate + 4-coumaryl-CoA => coenzyme A + 4-coumaroyl-4'-hydroxyphenyllactate  (cytosol)

455. RXN-7628 (RXN_7628_c)
   H+ + NADPH + oxygen + 4-coumaroyl-4'-hydroxyphenyllactate => NADP+ + H2O + caffeoyl-4'-hydroxyphenyllactate  (cytosol)

456. RXN-7629 (RXN_7629_c)
   H+ + NADPH + oxygen + caffeoyl-4'-hydroxyphenyllactate => NADP+ + H2O + rosmarinate  (cytosol)

457. RXN-7630 (RXN_7630_c)
   H+ + NADPH + oxygen + 4-coumaroyl-4'-hydroxyphenyllactate => NADP+ + H2O + 4-coumaroyl-3',4'-dihydroxyphenyllactate  (cytosol)

458. RXN-7631 (RXN_7631_c)
   H+ + NADPH + oxygen + 4-coumaroyl-3',4'-dihydroxyphenyllactate => NADP+ + H2O + rosmarinate  (cytosol)

459. 1.1.1.222-RXN (1_1_1_222_RXN_NAD_c)
   H+ + NADH + 4-hydroxyphenylpyruvate => NAD + (R)-3-(4-hydroxyphenyl)lactate  (cytosol)
   Genes: GLYMA.15G016100 or GLYMA.07G019900

460. 4-HYDROXYPHENYLPYRUVATE-DIOXYGENASE-RXN (4_HYDROXYPHENYLPYRUVATE_DIOXYGENASE_RXN_c)
   4-hydroxyphenylpyruvate + oxygen => CO2 + homogentisate  (cytosol)
   Genes: GLYMA.14G180200 or GLYMA.02G284600 or GLYMA.14G030400

461. HOMOGENTISATE-12-DIOXYGENASE-RXN (HOMOGENTISATE_12_DIOXYGENASE_RXN_c)
   oxygen + homogentisate => H+ + 4-maleyl-acetoacetate  (cytosol)
   Genes: GLYMA.06G234200 or GLYMA.06G233800 or GLYMA.12G158600

462. MALEYLACETOACETATE_ISOMERASE_RXN_c
   4-maleyl-acetoacetate => 4-fumaryl-acetoacetate  (cytosol)

463. FUMARYLACETOACETASE-RXN (FUMARYLACETOACETASE_RXN_c)
   H2O + 4-fumaryl-acetoacetate => H+ + acetoacetate + fumarate  (cytosol)
   Genes: GLYMA.03G084900 or GLYMA.09G010000 or GLYMA.15G114300

464. FUMHYDR-RXN (FUMHYDR_RXN_c)
   H2O + fumarate => (S)-malate  (cytosol)
   Genes: GLYMA.11G155200 or GLYMA.02G015800 or GLYMA.10G016200 or GLYMA.02G015700

465. 1.1.1.39-RXN (1_1_1_39_RXN_c)
   NAD + (S)-malate => NADH + CO2 + pyruvate  (cytosol)
   Genes: GLYMA.10G130600 or GLYMA.20G081400 or GLYMA.09G262900 or GLYMA.03G014600 or GLYMA.18G229300 or GLYMA.07G074700 or GLYMA.03G102900 or GLYMA.05G091000

466. RXN-6161 (RXN_6161_c)
   H+ + pyruvate => CO2 + Acetaldehyde  (cytosol)

467. ethanol dehydrogenase (ALCOHOL_DEHYDROG_RXN_c)
   NAD + Ethanol <=> H+ + NADH + Acetaldehyde  (cytosol)

468. RXN-8092 (RXN_8092_c)
   oxygen + H2O + Acetaldehyde => H+ + hydrogen peroxide + Acetate  (cytosol)

469. RXN-9560 (RXN_9560_c)
   Acetaldehyde + norfuraneol => H2O + (2E)-2-ethylidene-4-hydroxy-5-methyl-3(2H)-furanone  (cytosol)

470. RXN-9564 (RXN_9564_c)
   H+ + NADPH + (2E)-2-ethylidene-4-hydroxy-5-methyl-3(2H)-furanone => NADP+ + homofuraneol  (cytosol)
   Genes: GLYMA.19G008700 or GLYMA.19G008300 or GLYMA.19G008500 or GLYMA.19G008600 or GLYMA.16G073600

471. RXN0-3962 (RXN0_3962_c)
   NADP+ + H2O + Acetaldehyde => 2 H+ + NADPH + Acetate  (cytosol)

472. acetaldehyde dehydrogenase (NAD+) (RXN66_3_c)
   NAD + H2O + Acetaldehyde => 2 H+ + NADH + Acetate  (cytosol)
   Genes: GLYMA.17G091000 or GLYMA.01G031500 or GLYMA.06G183900 or GLYMA.19G010800 or GLYMA.04G181100 or GLYMA.18G137300 or GLYMA.08G288000 or GLYMA.02G034000 or GLYMA.13G170600

473. RXN-8688 (RXN_8688_c)
   4 pyruvate + 3 cadaverine => H+ + 3 H2O + 4 L-ALPHA-ALANINE_c + 17-oxosparteine  (cytosol)